kegg_model (ArnaudBelcour/kegg2bipartitegraph): Biosynthesis of various plant secondary metabolites
Organism: an organism or community that the file does not name
135 reactions and 80 genes.

reaction | equation | compartment | EC | gene rule | PMID
R12126 | Coniferyl alcohol → (+)-Pinoresinol | cytosol | - | - | -
feruloyl-CoA,2-oxoglutarate:oxygen oxidoreductase (6-hydroxylating) | Feruloyl-CoA + 2-Oxoglutarate + Oxygen → 6-Hydroxyferuloyl-CoA + Succinate + CO2 | cytosol | - | K06892 or K23378 | -
R11550 | 6-Hydroxyferuloyl-CoA → Scopoletin + CoA | cytosol | - | - | -
R12878 | Scopoletin + NADPH + Oxygen + H+ → Fraxetin + NADP+ + H2O | cytosol | - | K25523 | -
fraxetin,[reduced NADPH---hemoprotein reductase]:oxygen oxidoreductase (5-hydroxylating) | Fraxetin + [Reduced NADPH---hemoprotein reductase] + Oxygen → Sideretin + [Oxidized NADPH---hemoprotein reductase] + H2O | cytosol | - | K23136 | -
scopoletin,2-oxoglutarate:oxygen oxidoreductase (8-hydroxylating) | Scopoletin + 2-Oxoglutarate + Oxygen → Fraxetin + Succinate + CO2 | cytosol | - | K23145 | -
UDPglucose:scopoletin O-beta-D-glucosyltransferase | UDP-glucose + Scopoletin → UDP + Scopolin | cytosol | - | K23260 | -
malonyl-CoA:hexanoyl-CoA malonyltransferase (3,5,7-trioxododecanoyl-CoA-forming) | 3 Malonyl-CoA + Hexanoyl-CoA → 3 CoA + 3,5,7-Trioxododecanoyl-CoA + 3 CO2 | cytosol | - | K20503 | -
3,5,7-trioxododecanoyl-CoA CoA-lyase (2,4-dihydroxy-6-pentylbenzoate-forming) | 3,5,7-Trioxododecanoyl-CoA → CoA + 2,4-Dihydroxy-6-pentylbenzoate | cytosol | - | K20508 | -
geranyl-diphosphate:olivetolate geranyltransferase | Geranyl diphosphate + 2,4-Dihydroxy-6-pentylbenzoate → Diphosphate + Cannabigerolate | cytosol | - | K27602 | -
cannabigerolate:oxygen oxidoreductase (cyclizing, Delta9-tetrahydrocannabinolate-forming) | Cannabigerolate + Oxygen → Delta9-Tetrahydrocannabinolate + Hydrogen peroxide | cytosol | - | K20501 | -
R12102 | Delta9-Tetrahydrocannabinolate → Dronabinol + CO2 | cytosol | - | - | -
cannabigerolate:oxygen oxidoreductase (cyclizing, cannabidiolate-forming) | Cannabigerolate + Oxygen → Cannabidiolic acid + Hydrogen peroxide | cytosol | - | K20502 | -
R12103 | Cannabidiolic acid → Cannabidiol + CO2 | cytosol | - | - | -
dammarenediol-II,[reduced NADPH---hemoprotein reductase]:oxygen oxidoreductase (12beta-hydroxylating) | Dammarenediol-II + [Reduced NADPH---hemoprotein reductase] + Oxygen → Protopanaxadiol + [Oxidized NADPH---hemoprotein reductase] + H2O | cytosol | - | K20545 | -
UDP-alpha-D-glucose:(20S)-protopanaxadiol 20-O-glucosyltransferase (configuration-inverting) | UDP-glucose + Protopanaxadiol → UDP + Ginsenoside C-K | cytosol | - | K23520 | -
UDP-alpha-D-glucose:protopanaxadiol-type ginsenoside 3-O-glucosyltransferase (configuration-retaining) | UDP-glucose + Ginsenoside C-K → UDP + Ginsenoside F2 | cytosol | - | K23521 | -
UDP-alpha-D-glucose:3-O-glucosyl-protopanaxadiol-type ginsenoside 2''-O-glucosyltransferase | UDP-glucose + Ginsenoside F2 → UDP + Ginsenoside Rd | cytosol | - | K23522 | -
UDP-glucose:ginsenoside-Rd beta-1,6-glucosyltransferase | UDP-glucose + Ginsenoside Rd → UDP + Ginsenoside Rb1 | cytosol | - | - | -
protopanaxadiol,[reduced NADPH---hemoprotein reductase]:oxygen oxidoreductase (6alpha-hydroxylating) | Protopanaxadiol + [Reduced NADPH---hemoprotein reductase] + Oxygen → Protopanaxatriol + [Oxidized NADPH---hemoprotein reductase] + H2O | cytosol | - | K20546 | -
R12995 | UDP-glucose + Protopanaxatriol → UDP + Ginsenoside F1 | cytosol | - | K23523 | -
UDP-alpha-D-glucose:ginsenoside F1 6-O-glucosyltransferase | UDP-glucose + Ginsenoside F1 → UDP + Ginsenoside Rg1 | cytosol | - | K23523 or K23524 | -
UDP-alpha-D-glucose:protopanaxatriol 6-O-glucosyltransferase | UDP-glucose + Protopanaxatriol → UDP + Ginsenoside Rh1 | cytosol | - | K23524 | -
UDP-alpha-D-glucose:protopanaxadiol-type ginsenoside 3-O-glucosyltransferase (configuration-retaining) | UDP-glucose + Protopanaxadiol → UDP + (20S)-Ginsenoside Rh2 | cytosol | - | K23521 | -
UDP-alpha-D-glucose:3-O-glucosyl-protopanaxadiol-type ginsenoside 2''-O-glucosyltransferase | UDP-glucose + (20S)-Ginsenoside Rh2 → UDP + Ginsenoside Rg3 | cytosol | - | K23522 | -
trans-cinnamate,NADPH:oxygen oxidoreductase (2-hydroxylating) | trans-Cinnamate + Oxygen + NADPH + H+ → trans-2-Hydroxycinnamate + NADP+ + H2O | cytosol | - | - | -
UDPglucose:trans-2-hydroxycinnamate O-beta-D-glucosyltransferase | UDP-glucose + trans-2-Hydroxycinnamate → UDP + trans-beta-D-Glucosyl-2-hydroxycinnamate | cytosol | - | - | -
rxn03203 | trans-beta-D-Glucosyl-2-hydroxycinnamate → cis-beta-D-Glucosyl-2-hydroxycinnamate | cytosol | - | - | -
beta-D-glucosyl-2-coumarinate glucohydrolase | cis-beta-D-Glucosyl-2-hydroxycinnamate + H2O → cis-2-Hydroxycinnamate + D-Glucose | cytosol | - | K01188 or K05349 or K05350 | -
rxn03403 | cis-2-Hydroxycinnamate → Coumarin + H2O | cytosol | - | - | -
R12838 | Coumarin + NADH + H+ → Dihydrocoumarin + NAD+ | cytosol | - | - | -
dihydrocoumarin lactonohydrolase | Dihydrocoumarin + H2O → 3-(2-Hydroxyphenyl)propanoate | cytosol | - | - | -
2'-deoxymugineic acid:NAD+ 3''-oxidoreductase | 2'-Deoxymugineic acid + NAD+ → 3''-Deamino-3''-oxonicotianamine + NADH + H+ | cytosol | - | K22374 | -
feruloyl-CoA:agmatine feruloyltransferase | Feruloyl-CoA + Agmatine → CoA + Feruloylagmatine | cytosol | - | K14329 | -
R12994 | 2 Feruloylagmatine → Hordatine B | cytosol | - | - | -
R12885 | 3-Dehydroshikimate + NADP+ → 3,5-Dehydroshikimate + NADPH + H+ | cytosol | - | K00014 or K13830 or K13832 | -
R12886 | 3,5-Dehydroshikimate → Gallate | cytosol | - | - | -
UDPglucose:gallate beta-D-glucosyltransferase | UDP-glucose + Gallate → UDP + 1-O-Galloyl-beta-D-glucose | cytosol | - | K23279 | -
1-O-galloyl-beta-D-glucose:1,2,3,6-tetrakis-O-galloyl-beta-D-glucose 4-O-galloyltransferase | 1-O-Galloyl-beta-D-glucose + 1,2,3,6-Tetrakis-O-galloyl-beta-D-glucose → D-Glucose + Pentagalloylglucose | cytosol | - | - | -
R12957 | L-Tryptophan → 3-(Aminomethyl)indole | cytosol | - | - | -
S-adenosyl-L-methionine:3-(aminomethyl)indole N-methyltransferase | S-Adenosyl-L-methionine + 3-(Aminomethyl)indole → S-Adenosyl-L-homocysteine + (1H-Indol-3-yl)-N-methylmethanamine | cytosol | - | K21937 | -
S-adenosyl-L-methionine:(1H-indol-3-yl)-N-methylmethanamine N-methyltransferase | S-Adenosyl-L-methionine + (1H-Indol-3-yl)-N-methylmethanamine → S-Adenosyl-L-homocysteine + Gramine | cytosol | - | K21937 | -
(2E)-3-(4-hydroxyphenyl)prop-2-enoyl-CoA,2-oxoglutarate:oxygen oxidoreductase (2-hydroxylating) | p-Coumaroyl-CoA + 2-Oxoglutarate + Oxygen → 2,4-Dihydroxycinnamoyl-CoA + Succinate + CO2 | cytosol | - | K23378 | -
R12310 | 2,4-Dihydroxycinnamoyl-CoA → Umbelliferone + CoA | cytosol | - | - | -
dimethylallyl-diphosphate:umbelliferone 6-dimethylallyltransferase | Umbelliferone + Dimethylallyl diphosphate → Demethylsuberosin + Diphosphate | cytosol | - | K21588 | -
demethylsuberosin,[reduced NADPH---hemoprotein reductase]:oxygen oxidoreductase | Demethylsuberosin + [Reduced NADPH---hemoprotein reductase] + Oxygen → Marmesin + [Oxidized NADPH---hemoprotein reductase] + H2O | cytosol | - | K25522 | -
(+)-marmesin,[reduced NADPH---hemoprotein reductase]:oxygen oxidoreductase | Marmesin + [Reduced NADPH---hemoprotein reductase] + Oxygen → Psoralen + [Oxidized NADPH---hemoprotein reductase] + Acetone + 2 H2O | cytosol | - | K21714 | -
R12893 | Psoralen → 5,8-Dihydroxypsoralen | cytosol | - | - | -
R12890 | 5,8-Dihydroxypsoralen → 5-Hydroxyxanthotoxin | cytosol | - | - | -
S-adenosyl-L-methionine:5-hydroxyfuranocoumarin O-methyltransferase | S-Adenosyl-L-methionine + 5-Hydroxyxanthotoxin → S-Adenosyl-L-homocysteine + Isopimpinellin | cytosol | - | K21550 | -
R12889 | 5,8-Dihydroxypsoralen → 8-Hydroxybergapten | cytosol | - | - | -
R12892 | 8-Hydroxybergapten → Isopimpinellin | cytosol | - | - | -
R08999 | Psoralen + NADPH + Oxygen + H+ → Xanthotoxol + NADP+ + H2O | cytosol | - | K25523 | -
S-adenosyl-L-methionine:xanthotoxol O-methyltransferase | S-Adenosyl-L-methionine + Xanthotoxol → S-Adenosyl-L-homocysteine + Xanthotoxin | cytosol | - | - | -
R12877 | Xanthotoxin + NADPH + Oxygen + H+ → 5-Hydroxyxanthotoxin + NADP+ + H2O | cytosol | - | K25523 | -
R12858 | Xanthotoxin + [Reduced NADPH---hemoprotein reductase] + Oxygen → 5-Hydroxyxanthotoxin + [Oxidized NADPH---hemoprotein reductase] + H2O | cytosol | - | K23137 | -
R12887 | Xanthotoxol → 5,8-Dihydroxypsoralen | cytosol | - | - | -
R08998 | Psoralen + NADPH + Oxygen + H+ → Bergaptol + NADP+ + H2O | cytosol | - | - | -
R12888 | Bergaptol → 5,8-Dihydroxypsoralen | cytosol | - | - | -
S-adenosyl-L-methionine:bergaptol O-methyltransferase | S-Adenosyl-L-methionine + Bergaptol → S-Adenosyl-L-homocysteine + Bergapten | cytosol | - | K21550 | -
R12882 | Bergapten → Bergamottin | cytosol | - | - | -
R12876 | Bergamottin → Epoxybergamottin | cytosol | - | - | -
R12883 | Epoxybergamottin → 6',7'-Dihydroxybergamottin | cytosol | - | - | -
R12891 | Bergapten → 8-Hydroxybergapten | cytosol | - | - | -
R12881 | Bergaptol + Geranyl diphosphate → Bergamottin + Diphosphate | cytosol | - | - | -
R09016 | Umbelliferone → Esculetin | cytosol | - | - | -
R12879 | Esculetin + NADPH + Oxygen + H+ → 6,7,8-Trihydroxycoumarin + NADP+ + H2O | cytosol | - | K25523 | -
R12844 | S-Adenosyl-L-methionine + Esculetin → S-Adenosyl-L-homocysteine + Scopoletin | cytosol | - | - | -
R12842 | S-Adenosyl-L-methionine + Esculetin → S-Adenosyl-L-homocysteine + Isoscopoletin | cytosol | - | - | -
R12843 | S-Adenosyl-L-methionine + Isoscopoletin → S-Adenosyl-L-homocysteine + Scoparone | cytosol | - | - | -
R09000 | Umbelliferone + Dimethylallyl diphosphate → Osthenol + Diphosphate | cytosol | - | K21588 | -
R12839 | Osthenol → (+)-Columbianetin | cytosol | - | - | -
(+)-columbianetin,[reduced NADPH---hemoprotein reductase]:oxygen oxidoreductase | (+)-Columbianetin + [Reduced NADPH---hemoprotein reductase] + Oxygen → Angelicin + [Oxidized NADPH---hemoprotein reductase] + Acetone + 2 H2O | cytosol | - | K21715 | -
2'-deoxymugineic acid,2-oxoglutarate:oxygen oxidoreductase(2-hydroxylating) | 2'-Deoxymugineic acid + 2-Oxoglutarate + Oxygen → Mugineic acid + Succinate + CO2 | cytosol | - | K18054 | -
mugineic acid,2-oxoglutarate:oxygen oxidoreductase (3-hydroxylating) | Mugineic acid + 2-Oxoglutarate + Oxygen → 3-Epihydroxymugineic acid + Succinate + CO2 | cytosol | - | K18054 | -
(-)-secoisolariciresinol:NAD+ oxidoreductase | Secoisolariciresinol + 2 NAD+ → Matairesinol + 2 NADH + 2 H+ | cytosol | - | K19650 | -
(-)-matairesinol,[reduced NADPH---hemoprotein reductase]:oxygen oxidoreductase (methylenedioxy-bridge-forming) | Matairesinol + [Reduced NADPH---hemoprotein reductase] + Oxygen → Pluviatolide + [Oxidized NADPH---hemoprotein reductase] + 2 H2O | cytosol | - | K21207 | -
S-adenosyl-L-methionine:(-)-pluviatolide 4-O-methyltransferase | S-Adenosyl-L-methionine + Pluviatolide → S-Adenosyl-L-homocysteine + Bursehernin | cytosol | - | K21203 | -
(-)-bursehernin,[reduced NADPH---hemoprotein reductase]:oxygen oxidoreductase (5'-hydroxylating) | Bursehernin + [Reduced NADPH---hemoprotein reductase] + Oxygen → (-)-5'-Demethylyatein + [Oxidized NADPH---hemoprotein reductase] + H2O | cytosol | - | K21205 | -
S-adenosyl-L-methionine:(-)-5'-demethylyatein 5'-O-methyltransferase | S-Adenosyl-L-methionine + (-)-5'-Demethylyatein → S-Adenosyl-L-homocysteine + Dihydroanhydropodorhizol | cytosol | - | K21204 | -
(-)-yatein,2-oxoglutarate:oxygen oxidoreductase (ring-forming) | Dihydroanhydropodorhizol + 2-Oxoglutarate + Oxygen → Deoxypodophyllotoxin + Succinate + CO2 + H2O | cytosol | - | K21202 | -
R12127 | Deoxypodophyllotoxin → Podophyllotoxin | cytosol | - | - | -
S-adenosyl-L-methionine:S-adenosyl-L-methionine 3-amino-3-carboxypropyltransferase | 3 S-Adenosyl-L-methionine → 3 5'-Methylthioadenosine + Nicotianamine | cytosol | - | K05953 | -
nicotianamine:2-oxoglutarate aminotransferase; nicotianamine transaminase | Nicotianamine + 2-Oxoglutarate → 3''-Deamino-3''-oxonicotianamine + L-Glutamate | cytosol | - | K14271 | -
(+)-secoisolariciresinol:NADPH+ oxidoreductase | (+)-Secoisolariciresinol + NADP+ → (-)-Lariciresinol + NADPH + H+ | cytosol | - | K21568 | -
(-)-lariciresinol:NADP+ oxidoreductase | (-)-Lariciresinol + NADP+ → (-)-Pinoresinol + NADPH + H+ | cytosol | - | K21568 | -
2'-deoxymugineic acid:NADP+ 3''-oxidoreductase | 2'-Deoxymugineic acid + NADP+ → 3''-Deamino-3''-oxonicotianamine + NADPH + H+ | cytosol | - | K22374 | -
(S)-squalene-2,3-epoxide hydro-lyase (dammarenediol-II forming) | Dammarenediol-II → (S)-2,3-Epoxysqualene + H2O | cytosol | - | K15817 | -
(3S)-2,3-epoxy-2,3-dihydrosqualene mutase (cyclizing, beta-amyrin-forming) | (S)-2,3-Epoxysqualene → beta-Amyrin | cytosol | - | K15813 or K15815 or K20658 or K21928 | -
beta-amyrin,[reduced NADPH---hemoprotein reductase]:oxygen oxidoreductase (28-hydroxylating) | beta-Amyrin + 3 Oxygen + 3 [Reduced NADPH---hemoprotein reductase] → Oleanolic acid + 3 [Oxidized NADPH---hemoprotein reductase] + 4 H2O | cytosol | - | K20667 | -
R13149 | Oleanolic acid → Echinocystic acid | cytosol | - | K26481 | -
R13150 | Echinocystic acid → Quillaic acid | cytosol | - | K26482 | -
R13151 | Quillaic acid → Quillaic acid 3-O-beta-D-glucuronide | cytosol | - | K26483 | -
R13152 | Quillaic acid 3-O-beta-D-glucuronide + UDP-alpha-D-galactose → Quillaic acid 3-O-beta-D-galactosyl-1,2-beta-D-glucuronide + UDP | cytosol | - | K26484 | -
R13154 | Quillaic acid 3-O-beta-D-galactosyl-1,2-beta-D-glucuronide + UDP-L-rhamnose → Quillaic acid 3-O-alpha-L-rhamnosyl-1,3-(beta-D-galactosyl-1,2)-beta-D-glucuronide + UDP | cytosol | - | K26486 | -
R13156 | Quillaic acid 3-O-alpha-L-rhamnosyl-1,3-(beta-D-galactosyl-1,2)-beta-D-glucuronide → Quillaic acid 3-O-alpha-L-rhamnosyl-1,3-(beta-D-galactosyl-1,2)-beta-D-glucuronide-28-O-beta-D-fucoside | cytosol | - | K26487 or K26488 | -
R13158 | Quillaic acid 3-O-alpha-L-rhamnosyl-1,3-(beta-D-galactosyl-1,2)-beta-D-glucuronide-28-O-beta-D-fucoside + UDP-L-rhamnose → Quillaic acid 3-O-alpha-L-rhamnosyl-1,3-(beta-D-galactosyl-1,2)-beta-D-glucuronide-28-O-alpha-L-rhamnosyl-1,2-beta-D-fucoside + UDP | cytosol | - | K26489 | -
R13160 | Quillaic acid 3-O-alpha-L-rhamnosyl-1,3-(beta-D-galactosyl-1,2)-beta-D-glucuronide-28-O-alpha-L-rhamnosyl-1,2-beta-D-fucoside + UDP-D-xylose → Quillaic acid 3-O-alpha-L-rhamnosyl-1,3-(beta-D-galactosyl-1,2)-beta-D-glucuronide-28-O-beta-D-xylosyl-1,4-alpha-L-rhamnosyl-1,2-beta-D-fucoside + UDP | cytosol | - | K26490 | -
R13163 | Quillaic acid 3-O-alpha-L-rhamnosyl-1,3-(beta-D-galactosyl-1,2)-beta-D-glucuronide-28-O-beta-D-xylosyl-1,4-alpha-L-rhamnosyl-1,2-beta-D-fucoside + UDP-apiose → Quillaic acid 3-O-alpha-L-rhamnosyl-1,3-(beta-D-galactosyl-1,2)-beta-D-glucuronide-28-O-beta-D-apiosyl-1,3-beta-D-xylosyl-1,4-alpha-L-rhamnosyl-1,2-beta-D-fucoside + UDP | cytosol | - | K26491 | -
R13164 | Quillaic acid 3-O-alpha-L-rhamnosyl-1,3-(beta-D-galactosyl-1,2)-beta-D-glucuronide-28-O-beta-D-xylosyl-1,4-alpha-L-rhamnosyl-1,2-beta-D-fucoside + UDP-D-xylose → Quillaic acid 3-O-alpha-L-rhamnosyl-1,3-(beta-D-galactosyl-1,2)-beta-D-glucuronide-28-O-beta-D-xylosyl-1,3-beta-D-xylosyl-1,4-alpha-L-rhamnosyl-1,2-beta-D-fucoside + UDP | cytosol | - | K26492 | -
R13153 | Quillaic acid 3-O-beta-D-galactosyl-1,2-beta-D-glucuronide + UDP-D-xylose → Quillaic acid 3-O-beta-D-xylosyl-1,3-(beta-D-galactosyl-1,2)-beta-D-glucuronide + UDP | cytosol | - | K26485 | -
R13155 | Quillaic acid 3-O-beta-D-xylosyl-1,3-(beta-D-galactosyl-1,2)-beta-D-glucuronide → Quillaic acid 3-O-beta-D-xylosyl-1,3-(beta-D-galactosyl-1,2)-beta-D-glucuronide-28-O-beta-D-fucoside | cytosol | - | K26487 or K26488 | -
R13157 | Quillaic acid 3-O-beta-D-xylosyl-1,3-(beta-D-galactosyl-1,2)-beta-D-glucuronide-28-O-beta-D-fucoside + UDP-L-rhamnose → Quillaic acid 3-O-beta-D-xylosyl-1,3-(beta-D-galactosyl-1,2)-beta-D-glucuronide-28-O-alpha-L-rhamnosyl-1,2-beta-D-fucoside + UDP | cytosol | - | K26489 | -
R13159 | Quillaic acid 3-O-beta-D-xylosyl-1,3-(beta-D-galactosyl-1,2)-beta-D-glucuronide-28-O-alpha-L-rhamnosyl-1,2-beta-D-fucoside + UDP-D-xylose → Quillaic acid 3-O-beta-D-xylosyl-1,3-(beta-D-galactosyl-1,2)-beta-D-glucuronide-28-O-beta-D-xylosyl-1,4-alpha-L-rhamnosyl-1,2-beta-D-fucoside + UDP | cytosol | - | K26490 | -
R13161 | Quillaic acid 3-O-beta-D-xylosyl-1,3-(beta-D-galactosyl-1,2)-beta-D-glucuronide-28-O-beta-D-xylosyl-1,4-alpha-L-rhamnosyl-1,2-beta-D-fucoside + UDP-D-xylose → Quillaic acid 3-O-beta-D-xylosyl-1,3-(beta-D-galactosyl-1,2)-beta-D-glucuronide-28-O-beta-D-xylosyl-1,3-beta-D-xylosyl-1,4-alpha-L-rhamnosyl-1,2-beta-D-fucoside + UDP | cytosol | - | K26492 | -
R13162 | Quillaic acid 3-O-beta-D-xylosyl-1,3-(beta-D-galactosyl-1,2)-beta-D-glucuronide-28-O-beta-D-xylosyl-1,4-alpha-L-rhamnosyl-1,2-beta-D-fucoside + UDP-apiose → Quillaic acid 3-O-beta-D-xylosyl-1,3-(beta-D-galactosyl-1,2)-beta-D-glucuronide-28-O-beta-D-apiosyl-1,3-beta-D-xylosyl-1,4-alpha-L-rhamnosyl-1,2-beta-D-fucoside + UDP | cytosol | - | K26491 | -
R13165 | Quillaic acid 3-O-beta-D-xylosyl-1,3-(beta-D-galactosyl-1,2)-beta-D-glucuronide-28-O-beta-D-apiosyl-1,3-beta-D-xylosyl-1,4-alpha-L-rhamnosyl-1,2-beta-D-fucoside → Quillaic acid 3-O-beta-D-xylosyl-1,3-(beta-D-galactosyl-1,2)-beta-D-glucuronide 28-O-beta-D-apiosyl-1,3-beta-D-xylosyl-1,4-(beta-D-glucosyl-1,3)-alpha-L-rhamnosyl-1,2-(alpha-L-rhamnosyl-1,3)-4-O-acetyl-beta-D-fucoside | cytosol | - | K26493 or K26494 or K26495 | -
4-coumaroyl-CoA:agmatine N4-coumaroyltransferase | p-Coumaroyl-CoA + Agmatine → p-Coumaroylagmatine + CoA | cytosol | - | K14329 | -
R12993 | 2 p-Coumaroylagmatine → Hordatine A | cytosol | - | - | -
2'-deoxymugineic acid,2-oxoglutarate:oxygen oxidoreductase (3-hydroxylating) | 2'-Deoxymugineic acid + 2-Oxoglutarate + Oxygen → 3-Epihydroxy-2'-deoxymugineic acid + Succinate + CO2 | cytosol | - | K18054 | -
3-epihydroxy-2'-deoxymugineic acid,2-oxoglutarate:oxygen oxidoreductase (2-hydroxylating) | 3-Epihydroxy-2'-deoxymugineic acid + 2-Oxoglutarate + Oxygen → 3-Epihydroxymugineic acid + Succinate + CO2 | cytosol | - | K18054 | -
R12880 | Caffeoyl-CoA → Esculetin | cytosol | - | - | -
(1S,2R)-1-C-(indol-3-yl)glycerol 3-phosphate D-glyceraldehyde-3-phosphate-lyase | Indoleglycerol phosphate → Indole + D-Glyceraldehyde 3-phosphate | cytosol | - | K01695 or K01696 or K06001 or K13222 | -
indole,[reduced NADPH---hemoprotein reductase]:oxygen oxidoreductase (2-hydroxylating) | Indole + [Reduced NADPH---hemoprotein reductase] + Oxygen → Indolin-2-one + [Oxidized NADPH---hemoprotein reductase] + H2O | cytosol | - | K13223 | -
indolin-2-one,[reduced NADPH---hemoprotein reductase]:oxygen oxidoreductase (3-hydroxylating) | Indolin-2-one + [Reduced NADPH---hemoprotein reductase] + Oxygen → 3-Hydroxyindolin-2-one + [Oxidized NADPH---hemoprotein reductase] + H2O | cytosol | - | K13224 | -
3-hydroxyindolin-2-one,[reduced NADPH---hemoprotein reductase]:oxygen oxidoreductase (2-hydroxy-2H-1,4-benzoxazin-3(4H)-one-forming) | 3-Hydroxyindolin-2-one + [Reduced NADPH---hemoprotein reductase] + Oxygen → HBOA + [Oxidized NADPH---hemoprotein reductase] + H2O | cytosol | - | K13225 | -
2-hydroxy-2H-1,4-benzoxazin-3(4H)-one,[reduced NADPH---hemoprotein reductase]:oxygen oxidoreductase (N-hydroxylating) | HBOA + [Reduced NADPH---hemoprotein reductase] + Oxygen → DIBOA + [Oxidized NADPH---hemoprotein reductase] + H2O | cytosol | - | K13226 | -
UDP-glucose:DIBOA 2-D-glucosyltransferase | UDP-glucose + DIBOA → UDP + DIBOA-glucoside | cytosol | - | K13227 | -
(2R)-4-hydroxy-3-oxo-3,4-dihydro-2H-1,4-benzoxazin-2-yl beta-D-glucopyranoside:oxygen oxidoreductase (7-hydroxylating) | DIBOA-glucoside + 2-Oxoglutarate + Oxygen → TRIBOA-glucoside + Succinate + CO2 | cytosol | - | K13229 | -
S-adenosyl-L-methionine:TRIBOA-glucoside 7-O-methyltransferase | S-Adenosyl-L-methionine + TRIBOA-glucoside → S-Adenosyl-L-homocysteine + DIMBOA-glucoside | cytosol | - | K13230 | -
ATP:L-methionine S-adenosyltransferase | Orthophosphate + Diphosphate + S-Adenosyl-L-methionine → ATP + L-Methionine + H2O | cytosol | - | K00789 | -
R12145 | Coniferyl alcohol → (-)-Pinoresinol | cytosol | - | - | -
(-)-secoisolariciresinol:NADP+ oxidoreductase | Secoisolariciresinol + NADP+ → Lariciresinol + NADPH + H+ | cytosol | - | K21568 | -
(+)-lariciresinol:NADP+ oxidoreductase | Lariciresinol + NADP+ → (+)-Pinoresinol + NADPH + H+ | cytosol | - | K21568 | -
zeaxanthin:oxygen oxidoreductase (7,8-cleaving) | Zeaxanthin + Oxygen → beta-Citraurin + (3S)-3-Hydroxycyclocitral | cytosol | - | K22458 | -
R12136 | (3S)-3-Hydroxycyclocitral → Picrocrocin | cytosol | - | - | -
R12137 | Picrocrocin → Safranal | cytosol | - | - | -
beta-citraurin:oxygen oxidoreductase (7,8-cleaving) | beta-Citraurin + Oxygen → Crocetin dialdehyde + (3S)-3-Hydroxycyclocitral | cytosol | - | K22458 | -
R12135 | Crocetin dialdehyde → Crocetin | cytosol | - | - | -
UDP-glucose:crocetin 8-O-D-glucosyltransferase | UDP-glucose + Crocetin → UDP + beta-D-Glucosyl crocetin | cytosol | - | K21371 | -
UDP-alpha-D-glucose:beta-D-glucosyl-crocetin beta-1,6-glucosyltransferase | UDP-glucose + beta-D-Glucosyl crocetin → UDP + beta-D-Gentiobiosyl crocetin | cytosol | - | K21354 | -
UDP-glucose:beta-D-gentiobiosylcrocetin 8'-O-D-glucosyltransferase | UDP-glucose + beta-D-Gentiobiosyl crocetin → UDP + trans-Crocetin (beta-D-glucosyl) (beta-D-gentibiosyl) ester | cytosol | - | K21371 | -
UDP-alpha-D-glucose:beta-D-gentiobiosyl-beta-D-glucosyl-crocetin beta-1,6-glucosyltransferase | UDP-glucose + trans-Crocetin (beta-D-glucosyl) (beta-D-gentibiosyl) ester → UDP + Crocin | cytosol | - | K21354 | -
UDP-glucose:beta-D-glucosylcrocetin 8'-O-D-glucosyltransferase | UDP-glucose + beta-D-Glucosyl crocetin → UDP + Bis(beta-D-glucosyl) crocetin | cytosol | - | K21371 | -
UDP-alpha-D-glucose:bis(beta-D-glucosyl)-crocetin beta-1,6-glucosyltransferase | UDP-glucose + Bis(beta-D-glucosyl) crocetin → UDP + trans-Crocetin (beta-D-glucosyl) (beta-D-gentibiosyl) ester | cytosol | - | K21354 | -